Biosynthesis of nucleotide sugars - Nostoc sphaeroides
KEGG pathway nsh01250
Organism: Nostoc sphaeroides (Prokaryotes > Bacteria > Cyanobacteriota > Nostoc)
Projected from a reference pathway through KEGG orthologs, so not all of it need apply to this organism.
Class: Pathway map

UDP-MurNAc biosynthesis, Fru-6P => UDP-MurNAc (module M00995, complete in this genome):
1) D-Fructose 6-phosphate => D-Glucosamine 6-phosphate. L-Glutamine + D-Fructose 6-phosphate <=> L-Glutamate + D-Glucosamine 6-phosphate (R00768, EC 2.6.1.16). Catalysed by glutamine---fructose-6-phosphate transaminase (isomerizing): GXM_01314.
2) D-Glucosamine 6-phosphate => alpha-D-Glucosamine 1-phosphate. alpha-D-Glucosamine 1-phosphate <=> D-Glucosamine 6-phosphate (R02060, EC 5.4.2.10). Catalysed by phosphoglucosamine mutase: GXM_02140.
3) alpha-D-Glucosamine 1-phosphate => N-Acetyl-alpha-D-glucosamine 1-phosphate. Acetyl-CoA + alpha-D-Glucosamine 1-phosphate <=> CoA + N-Acetyl-alpha-D-glucosamine 1-phosphate (R05332, EC 2.3.1.157). Catalysed by bifunctional UDP-N-acetylglucosamine pyrophosphorylase / glucosamine-1-phosphate N-acetyltransferase: GXM_03480.
4) N-Acetyl-alpha-D-glucosamine 1-phosphate => UDP-N-acetyl-alpha-D-glucosamine. UTP + N-Acetyl-alpha-D-glucosamine 1-phosphate <=> Diphosphate + UDP-N-acetyl-alpha-D-glucosamine (R00416, EC 2.7.7.23). Catalysed by bifunctional UDP-N-acetylglucosamine pyrophosphorylase / glucosamine-1-phosphate N-acetyltransferase: GXM_03480.
5) UDP-N-acetyl-alpha-D-glucosamine => UDP-N-acetyl-3-(1-carboxyvinyl)-D-glucosamine. Phosphoenolpyruvate + UDP-N-acetyl-alpha-D-glucosamine <=> UDP-N-acetyl-3-(1-carboxyvinyl)-D-glucosamine + Orthophosphate (R00660, EC 2.5.1.7). Catalysed by UDP-N-acetylglucosamine 1-carboxyvinyltransferase: GXM_03326.
6) UDP-N-acetyl-3-(1-carboxyvinyl)-D-glucosamine => UDP-N-acetylmuramate. UDP-N-acetylmuramate + NAD+ <=> UDP-N-acetyl-3-(1-carboxyvinyl)-D-glucosamine + NADH + H+ (R03191, EC 1.3.1.98). Catalysed by UDP-N-acetylmuramate dehydrogenase: GXM_00757. Alternatively: UDP-N-acetylmuramate + NADP+ <=> UDP-N-acetyl-3-(1-carboxyvinyl)-D-glucosamine + NADPH + H+ (R03192, EC 1.3.1.98). Catalysed by UDP-N-acetylmuramate dehydrogenase: GXM_00757.

UDP-Glc biosynthesis, Glc => UDP-Glc (module M00549, complete in this genome):
1) alpha-D-Glucose => alpha-D-Glucose 6-phosphate. ATP + alpha-D-Glucose <=> ADP + alpha-D-Glucose 6-phosphate (R01786, EC 2.7.1.2). Catalysed by glucokinase: GXM_02538; glucokinase: GXM_00609, GXM_00944. Alternatively: Polyphosphate + alpha-D-Glucose <=> Polyphosphate + alpha-D-Glucose 6-phosphate (R02189, EC 2.7.1.63). Catalysed by polyphosphate glucokinase: GXM_00256.
2) alpha-D-Glucose 6-phosphate => D-Glucose 1-phosphate. D-Glucose 1-phosphate <=> alpha-D-Glucose 6-phosphate (R00959, EC 5.4.2.2). Catalysed by phosphoglucomutase: GXM_08046.
3) D-Glucose 1-phosphate => UDP-glucose. UTP + D-Glucose 1-phosphate <=> Diphosphate + UDP-glucose (R00289, EC 2.7.7.9). Catalysed by UTP--glucose-1-phosphate uridylyltransferase: GXM_00656; UTP---glucose-1-phosphate uridylyltransferase: GXM_01527.

dTDP-L-Rha biosynthesis, Glc-1P => dTDP-L-Rha (module M00793, complete in this genome):
1) D-Glucose 1-phosphate => dTDP-glucose. dTTP + D-Glucose 1-phosphate <=> Diphosphate + dTDP-glucose (R02328, EC 2.7.7.24). Catalysed by glucose-1-phosphate thymidylyltransferase: GXM_02807.
2) dTDP-glucose => dTDP-4-oxo-6-deoxy-D-glucose. dTDP-glucose <=> dTDP-4-oxo-6-deoxy-D-glucose + H2O (R06513, EC 4.2.1.46). Catalysed by dTDP-glucose 4,6-dehydratase: GXM_05002.
3) dTDP-4-oxo-6-deoxy-D-glucose <=> dTDP-4-dehydro-beta-L-rhamnose (R06514, EC 5.1.3.13). Catalysed by dTDP-4-dehydrorhamnose 3,5-epimerase: GXM_02806, GXM_05300.
4) dTDP-4-dehydro-beta-L-rhamnose => dTDP-L-rhamnose. dTDP-L-rhamnose + NADP+ <=> dTDP-4-dehydro-beta-L-rhamnose + NADPH + H+ (R02777, EC 1.1.1.133). Catalysed by dTDP-4-dehydrorhamnose reductase: GXM_02805, GXM_06339, GXM_06635.

GDP-Man biosynthesis, Fru-6P => GDP-Man (module M01000, complete in this genome):
1) D-Fructose 6-phosphate <=> D-Mannose 6-phosphate. D-Mannose 6-phosphate <=> D-Fructose 6-phosphate (R00772, EC 5.3.1.8). Catalysed by mannose-6-phosphate isomerase: GXM_00037, GXM_02874, GXM_03061.
2) D-Mannose 6-phosphate <=> D-Mannose 1-phosphate (R01818, EC 5.4.2.8). Catalysed by mannose-1-phosphate guanylyltransferase / phosphomannomutase: GXM_01240.
3) D-Mannose 1-phosphate => GDP-mannose. GTP + D-Mannose 1-phosphate <=> Diphosphate + GDP-mannose (R00885, EC 2.7.7.13). Catalysed by mannose-1-phosphate guanylyltransferase: GXM_01527; mannose-1-phosphate guanylyltransferase: GXM_01085; mannose-1-phosphate guanylyltransferase / phosphomannomutase: GXM_01240.

GDP-D-Rha biosynthesis, GDP-Man => GDP-D-Rha (module M01018, complete in this genome):
1) GDP-mannose => GDP-4-dehydro-6-deoxy-D-mannose. GDP-mannose <=> GDP-4-dehydro-6-deoxy-D-mannose + H2O (R00888, EC 4.2.1.47). Catalysed by GDPmannose 4,6-dehydratase: GXM_00966, GXM_04554.
2) GDP-4-dehydro-6-deoxy-D-mannose => GDP-6-deoxy-D-mannose. GDP-6-deoxy-D-mannose + NAD+ <=> GDP-4-dehydro-6-deoxy-D-mannose + NADH + H+ (R03397, EC 1.1.1.281). Catalysed by GDP-4-dehydro-6-deoxy-D-mannose reductase: GXM_02821. Alternatively: GDP-6-deoxy-D-mannose + NADP+ <=> GDP-4-dehydro-6-deoxy-D-mannose + NADPH + H+ (R03399, EC 1.1.1.281). Catalysed by GDP-4-dehydro-6-deoxy-D-mannose reductase: GXM_02821.

UDP-Gal biosynthesis, Gal => UDP-Gal (module M00554, complete in this genome):
1) alpha-D-Galactose => alpha-D-Galactose 1-phosphate. ATP + alpha-D-Galactose <=> ADP + alpha-D-Galactose 1-phosphate (R01092, EC 2.7.1.6). Catalysed by galactokinase: GXM_06648.
2) alpha-D-Galactose 1-phosphate => UDP-alpha-D-galactose. UDP-glucose + alpha-D-Galactose 1-phosphate <=> D-Glucose 1-phosphate + UDP-alpha-D-galactose (R00955, EC 2.7.7.12). Catalysed by UDPglucose--hexose-1-phosphate uridylyltransferase: GXM_06644.

UDP-Galf biosynthesis, UDP-Glc => UDP-Galf (module M01004, complete in this genome):
1) UDP-glucose <=> UDP-alpha-D-galactose (R00291, EC 5.1.3.2). Catalysed by UDP-glucose 4-epimerase: GXM_00735, GXM_02812, GXM_06780, GXM_07832.
2) UDP-alpha-D-galactose <=> UDP-alpha-D-galactofuranose (R00505, EC 5.4.99.9). Catalysed by UDP-galactopyranose mutase: GXM_06637, GXM_07903.

UDP-Xyl/L-Ara biosynthesis, UDP-Glc => UDP-Xyl => UDP-L-Ala (module M00997, partly present):
1) UDP-glucose => UDP-glucuronate. UDP-glucose + H2O + 2 NAD+ <=> UDP-glucuronate + 2 NADH + 2 H+ (R00286, EC 1.1.1.22). Catalysed by UDPglucose 6-dehydrogenase: GXM_00154.
2) UDP-glucuronate => UDP-D-xylose. UDP-glucuronate <=> UDP-D-xylose + CO2 (R01384, EC 4.1.1.35). Catalysed by UDP-glucuronate decarboxylase: GXM_00155.
3) UDP-D-xylose <=> UDP-L-arabinose. Reaction R01473. No gene is listed for this step.

Further reactions:
D-glycero-beta-D-manno-Heptose 1,7-bisphosphate => D-glycero-beta-D-manno-Heptose 1-phosphate. D-glycero-beta-D-manno-Heptose 1,7-bisphosphate + H2O <=> D-glycero-beta-D-manno-Heptose 1-phosphate + Orthophosphate (R05647, EC 3.1.3.82). Catalysed by D-glycero-D-manno-heptose 1,7-bisphosphate phosphatase: GXM_07108, GXM_09861.
D-Glucose 1-phosphate => CDP-glucose. CTP + D-Glucose 1-phosphate <=> Diphosphate + CDP-glucose (R00956, EC 2.7.7.33). Catalysed by glucose-1-phosphate cytidylyltransferase: GXM_05292.
D-glycero-alpha-D-manno-Heptose 1,7-bisphosphate => D-glycero-alpha-D-manno-Heptose 1-phosphate. D-glycero-alpha-D-manno-Heptose 1,7-bisphosphate + H2O <=> D-glycero-alpha-D-manno-Heptose 1-phosphate + Orthophosphate (R09771, EC 3.1.3.83). Catalysed by D-glycero-D-manno-heptose 1,7-bisphosphate phosphatase: GXM_07108, GXM_09861.
1,6-Anhydro-N-acetyl-beta-muramate => N-Acetylmuramic acid 6-phosphate. ATP + 1,6-Anhydro-N-acetyl-beta-muramate + H2O <=> ADP + N-Acetylmuramic acid 6-phosphate (R12755, EC 2.7.1.170). Catalysed by anhydro-N-acetylmuramic acid kinase: GXM_01771.
dTDP-4-oxo-6-deoxy-D-glucose => dTDP-4-amino-4,6-dideoxy-D-galactose. dTDP-4-amino-4,6-dideoxy-D-galactose + 2-Oxoglutarate <=> dTDP-4-oxo-6-deoxy-D-glucose + L-Glutamate (R04438, EC 2.6.1.59). Catalysed by dTDP-4-amino-4,6-dideoxygalactose transaminase: GXM_02814.
GDP-4-dehydro-6-deoxy-D-mannose => GDP-L-fucose. GDP-L-fucose + NADP+ <=> GDP-4-dehydro-6-deoxy-D-mannose + NADPH + H+ (R05692, EC 1.1.1.271). Catalysed by GDP-L-fucose synthase: GXM_04555.
UDP-N-acetyl-alpha-D-glucosamine <=> UDP-N-acetyl-D-mannosamine (R00420, EC 5.1.3.14). Catalysed by UDP-N-acetylglucosamine 2-epimerase (non-hydrolysing): GXM_06236.
D-Glucose 1-phosphate => ADP-glucose. ATP + D-Glucose 1-phosphate <=> Diphosphate + ADP-glucose (R00948, EC 2.7.7.27). Catalysed by glucose-1-phosphate adenylyltransferase: GXM_00144.
GDP-mannose => GDP-D-mannuronate. GDP-mannose + H2O + 2 NAD+ <=> GDP-D-mannuronate + 2 NADH + 2 H+ (R00880, EC 1.1.1.132). Catalysed by GDP-mannose 6-dehydrogenase: GXM_00034.
alpha-D-Glucose 6-phosphate <=> D-Fructose 6-phosphate (R13199, EC 5.3.1.9). Catalysed by glucose-6-phosphate isomerase: GXM_03124.
UDP-glucose => UDP-6-sulfoquinovose. UDP-glucose + Sulfite <=> UDP-6-sulfoquinovose + H2O (R05775, EC 3.13.1.1). Catalysed by UDP-sulfoquinovose synthase: GXM_06372.
UDP-L-arabinose <=> UDP-L-arabinofuranose (R09009, EC 5.4.99.9). Catalysed by UDP-galactopyranose mutase: GXM_06637, GXM_07903.
D-Fructose => D-Fructose 6-phosphate. ATP + D-Fructose <=> ADP + D-Fructose 6-phosphate (R00760, EC 2.7.1.4). Catalysed by fructokinase: GXM_05008.

Modules complete in this genome:
UDP-Glc biosynthesis, Glc => UDP-Glc (M00549)
UDP-Gal biosynthesis, Gal => UDP-Gal (M00554)
dTDP-L-Rha biosynthesis, Glc-1P => dTDP-L-Rha (M00793)
UDP-GlcNAc biosynthesis, prokaryotes, Fru-6P => UDP-GlcNAc (M00909)
UDP-MurNAc biosynthesis, Fru-6P => UDP-MurNAc (M00995)
GDP-L-Fuc biosynthesis, GDP-Man => GDP-L-Fuc (M01016)
UDP-Galf biosynthesis, UDP-Glc => UDP-Galf (M01004)
GDP-Man biosynthesis, Fru-6P => GDP-Man (M01000)
GDP-D-Rha biosynthesis, GDP-Man => GDP-D-Rha (M01018)
